One subsystem of Mergem of draft translated to metanetx (mergem v1.1.0) (natJimenez/eukaryo_methods), a genome-scale metabolic model of an organism or community that the file does not name: 4 reactions and 6 genes.
The model file names no subsystems; reactions are grouped by the subsystem or pathway that their identifiers have in BiGG, VMH, KEGG or MetaCyc, so a group may be only a fragment of its pathway.

- H+ + glycine + succinyl-CoA -> CO2 + CoA + 5-aminolevulinate in the cytosol. 5-aminolevulinate synthase, encoded by gp_EGW__ZERO____TWO____THREE____ONE____THREE______FOUR____SIX______ONE__ or gp_EGW__ZERO____TWO____THREE____ONE____ONE______FOUR____SIX______ONE__ or gp_EGW__ZERO____FIVE____SIX____SEVEN____THREE______FOUR____SIX______ONE__.
- 2 5-aminolevulinate -> H+ + 2 H2O + porphobilinogen in the cytosol. porphobilinogen synthase, encoded by gp_EGW__ZERO____SIX____SIX____FIVE____SEVEN______FOUR____SIX______ONE__.
- H2O + 4 porphobilinogen -> 4 ammonium + preuroporphyrinogen in the cytosol. hydroxymethylbilane synthase, encoded by gp_EGV__NINE____NINE____ONE____ZERO____SEVEN______FOUR____SIX______ONE__.
- preuroporphyrinogen -> uroporphyrinogen-III + H2O in the cytosol. uroporphyrinogen-III synthase, encoded by gp_EGV__NINE____NINE____ONE____ZERO____SEVEN______FOUR____SIX______ONE__ or gp_EGW__ZERO____SEVEN____FIVE____FIVE____SEVEN______FOUR____SIX______ONE__.

Genes: gp_EGW__ZERO____TWO____THREE____ONE____THREE______FOUR____SIX______ONE__, gp_EGW__ZERO____TWO____THREE____ONE____ONE______FOUR____SIX______ONE__, gp_EGW__ZERO____FIVE____SIX____SEVEN____THREE______FOUR____SIX______ONE__, gp_EGV__NINE____NINE____ONE____ZERO____SEVEN______FOUR____SIX______ONE__, gp_EGW__ZERO____SIX____SIX____FIVE____SEVEN______FOUR____SIX______ONE__, gp_EGW__ZERO____SEVEN____FIVE____FIVE____SEVEN______FOUR____SIX______ONE__

Subsystem: tetrapyrrole biosynthesis II (from glycine)